One subsystem of EMBL GEMs Bacteroides pectinophilus ATCC 43243, a genome-scale metabolic model of Bacteroides pectinophilus ATCC 43243: 3 reactions and 3 genes.
The model file names no subsystems; reactions are grouped by the subsystem or pathway that their identifiers have in BiGG, VMH, KEGG or MetaCyc, so a group may be only a fragment of its pathway.

1. Adenylate kinase (d form)
   DAMP + DATP <=> 2 DADP  (cytosol)
   Genes: WP_008117467.1

2. Adenylate kinase
   CMP + CTP <=> 2 CDP  (cytosol)

3. Sulfate adenylyltransferase, EC 2.7.7.4
   ATP + H+ + Sulfate => Adenosine 5'-phosphosulfate + Diphosphate  (cytosol)
   Genes: WP_008120424.1 and WP_008120425.1

Subsystem: Nucleotides